streptomycin biosynthesis in an organism or community that the file does not name
Subsystem of BY (cumbof/muODE), a genome-scale metabolic model of an organism or community that the file does not name. It holds 5 reactions and 1 gene.

- Glucose-1-phosphate <-> D-glucose-6-phosphate in the cytosol. alpha-D-Glucose 1-phosphate 1,6-phosphomutase (EC 5.4.2.2), encoded by CM170637_1_3411.
- Ribose 1-phosphate <-> ribose-5-phosphate in the cytosol. D-Ribose 1,5-phosphomutase (EC 5.4.2.2), encoded by CM170637_1_3411.
- alpha-D-Hexose 1-phosphate <-> alpha-D-Hexose 6-phosphate in the cytosol. alpha-D-Hexose 1-phosphate 1,6-phosphomutase (EC 5.4.2.2), encoded by CM170637_1_3411.
- Glucose-1-phosphate <-> beta-D-Glucose 6-phosphate in the cytosol. alpha-D-glucose 1,6-phosphomutase (EC 5.4.2.2), encoded by CM170637_1_3411.
- Ribose 1-phosphate <-> alpha-D-Ribose 5-phosphate in the cytosol. D-Ribose 1,5-phosphomutase (EC 5.4.2.2), encoded by CM170637_1_3411.